Enterobacter_6 (cgj-tang/MAMBO_MCMC_run): Transport (part 1 of 2)
Organism: an organism or community that the file does not name
202 reactions and 314 genes.
The model file names no subsystems; reactions are grouped by the subsystem or pathway that their identifiers have in BiGG, VMH, KEGG or MetaCyc, so a group may be only a fragment of its pathway.

1. L-asparate transport via proton symport (3 H)
   L-Aspartate [extracellular_0] + 3 H+ [extracellular_0] <=> L-Aspartate [cytosol_0] + 3 H+ [cytosol_0]
   Genes: (kb|g.3092.peg.5290) and unknown gene

2. Aspartate-H+ symport
   L-Aspartate [extracellular_0] + H+ [extracellular_0] <=> L-Aspartate [cytosol_0] + H+ [cytosol_0]
   Genes: unknown gene and (kb|g.3092.peg.4945)

3. glucarate transport in via proton symport, EC 2.A.3.1.-
   H+ [extracellular_0] + D-Glucarate [extracellular_0] <=> H+ [cytosol_0] + D-Glucarate [cytosol_0]
   Genes: (kb|g.3092.peg.3110) or (kb|g.3092.peg.3367)

4. Dipeptide transport via ABC system (met-ala), EC 3.A.1.5.-
   H2O [cytosol_0] + ATP [cytosol_0] + met-L-ala-L [extracellular_0] => ADP [cytosol_0] + Phosphate [cytosol_0] + H+ [cytosol_0] + met-L-ala-L [cytosol_0]
   Genes: ((kb|g.3092.peg.1224) or (kb|g.3092.peg.2325) or (kb|g.3092.peg.4917) or (kb|g.3092.peg.1405) or (kb|g.3092.peg.1011) or (kb|g.3092.peg.1989)) or ((kb|g.3092.peg.121) or (kb|g.3092.peg.172)) or ((kb|g.3092.peg.2452) or (kb|g.3092.peg.36) or (kb|g.3092.peg.463)) or ((kb|g.3092.peg.746) or (kb|g.3092.peg.751)) or ((kb|g.3092.peg.2079) or (kb|g.3092.peg.42))

5. L-Valine-ABC transport, EC 3.6.3.22
   H2O [cytosol_0] + ATP [cytosol_0] + L-Valine [extracellular_0] => ADP [cytosol_0] + Phosphate [cytosol_0] + H+ [cytosol_0] + L-Valine [cytosol_0]
   Genes: (kb|g.3092.peg.74) or ((kb|g.3092.peg.802) or (kb|g.3092.peg.4640)) or ((kb|g.3092.peg.418) or (kb|g.3092.peg.4845)) or ((kb|g.3092.peg.667) or (kb|g.3092.peg.4255)) or ((kb|g.3092.peg.4995) or (kb|g.3092.peg.306))

6. L-valine transport in via proton symport
   H+ [extracellular_0] + L-Valine [extracellular_0] <=> H+ [cytosol_0] + L-Valine [cytosol_0]
   Genes: kb|g.3092.peg.870

7. Dipeptide transport via ABC system (ala-leu), EC 3.6.3.23, 3.A.1.5.-
   H2O [cytosol_0] + ATP [cytosol_0] + Ala-Leu [extracellular_0] => ADP [cytosol_0] + Phosphate [cytosol_0] + H+ [cytosol_0] + Ala-Leu [cytosol_0]
   Genes: ((kb|g.3092.peg.1224) or (kb|g.3092.peg.2325) or (kb|g.3092.peg.4917) or (kb|g.3092.peg.1405) or (kb|g.3092.peg.1011) or (kb|g.3092.peg.1989)) or ((kb|g.3092.peg.121) or (kb|g.3092.peg.172)) or ((kb|g.3092.peg.2452) or (kb|g.3092.peg.36) or (kb|g.3092.peg.463)) or ((kb|g.3092.peg.746) or (kb|g.3092.peg.751)) or ((kb|g.3092.peg.2079) or (kb|g.3092.peg.42))

8. Deoxyribose transport via ABC system, EC 3.6.3.17
   H2O [cytosol_0] + ATP [cytosol_0] + Thyminose [extracellular_0] => ADP [cytosol_0] + Phosphate [cytosol_0] + H+ [cytosol_0] + Thyminose [cytosol_0]
   Genes: ((kb|g.3092.peg.4755) or (kb|g.3092.peg.4175)) and ((kb|g.3092.peg.4955) or (kb|g.3092.peg.4014) or (kb|g.3092.peg.2104)) and ((kb|g.3092.peg.4074) or (kb|g.3092.peg.2838) or (kb|g.3092.peg.4900)) and (kb|g.3092.peg.4859)

9. Gly-Cys ABC transporters, EC 3.A.1.5.-
   H2O [cytosol_0] + ATP [cytosol_0] + Gly-Cys [extracellular_0] => ADP [cytosol_0] + Phosphate [cytosol_0] + Gly-Cys [cytosol_0]
   Genes: ((kb|g.3092.peg.1224) or (kb|g.3092.peg.2325) or (kb|g.3092.peg.4917) or (kb|g.3092.peg.1405) or (kb|g.3092.peg.1011) or (kb|g.3092.peg.1989)) or ((kb|g.3092.peg.121) or (kb|g.3092.peg.172)) or ((kb|g.3092.peg.2452) or (kb|g.3092.peg.36) or (kb|g.3092.peg.463)) or ((kb|g.3092.peg.746) or (kb|g.3092.peg.751)) or ((kb|g.3092.peg.2079) or (kb|g.3092.peg.42))

10. NAD(P) transhydrogenase, EC 1.6.1.1
   NADH [cytosol_0] + NADP [cytosol_0] + 2 H+ [extracellular_0] <=> NAD [cytosol_0] + NADPH [cytosol_0] + 2 H+ [cytosol_0]
   Genes: ((kb|g.3092.peg.1002) and (kb|g.3092.peg.1356)) or (kb|g.3092.peg.4408)

11. L-methionine R-oxide transport via ABC system
   H2O [cytosol_0] + ATP [cytosol_0] + L-methionine R-oxide [extracellular_0] => ADP [cytosol_0] + Phosphate [cytosol_0] + H+ [cytosol_0] + L-methionine R-oxide [cytosol_0]
   Genes: ((kb|g.3092.peg.1063) or (kb|g.3092.peg.2789) or (kb|g.3092.peg.878)) and ((kb|g.3092.peg.1093) or (kb|g.3092.peg.155)) and unknown gene

12. choline transport via proton symport
   H+ [extracellular_0] + Choline [extracellular_0] <=> H+ [cytosol_0] + Choline [cytosol_0]
   Genes: kb|g.3092.peg.2391

13. GLUt4i
   L-Glutamate [extracellular_0] + Na+ [extracellular_0] <=> L-Glutamate [cytosol_0] + Na+ [cytosol_0]
   Genes: kb|g.3092.peg.3009

14. GLUt2
   L-Glutamate [extracellular_0] + H+ [extracellular_0] <=> L-Glutamate [cytosol_0] + H+ [cytosol_0]
   Genes: kb|g.3092.peg.4945

15. L-rhamnose transport via proton symport
   H+ [extracellular_0] + L-Rhamnose [extracellular_0] <=> H+ [cytosol_0] + L-Rhamnose [cytosol_0]
   Genes: kb|g.3092.peg.4585

16. Vitamin ABC transport
   H2O [cytosol_0] + ATP [cytosol_0] + Vitamin B12 [extracellular_0] => ADP [cytosol_0] + Phosphate [cytosol_0] + H+ [cytosol_0] + Vitamin B12 [cytosol_0]
   Genes: (kb|g.3092.peg.1523) and ((kb|g.3092.peg.1326) or (kb|g.3092.peg.1767)) and (kb|g.3092.peg.267)

17. INSt2r
   H+ [extracellular_0] + Inosine [extracellular_0] <=> H+ [cytosol_0] + Inosine [cytosol_0]
   Genes: ((kb|g.3092.peg.3019) or (kb|g.3092.peg.1290)) or ((kb|g.3092.peg.3356) or (kb|g.3092.peg.2632))

18. methanesulfonate transport via ABC system
   H2O [cytosol_0] + ATP [cytosol_0] + methanesulfonate [extracellular_0] => ADP [cytosol_0] + Phosphate [cytosol_0] + H+ [cytosol_0] + methanesulfonate [cytosol_0]
   Genes: (kb|g.3092.peg.2173) and (kb|g.3092.peg.2340) and (kb|g.3092.peg.2867)

19. cellobiose transport via PEP:Pyr PTS
   Phosphoenolpyruvate [cytosol_0] + CELB [extracellular_0] <=> Pyruvate [cytosol_0] + cellobiose 6-phoshate [cytosol_0]
   Genes: ((kb|g.3092.peg.2464) or (kb|g.3092.peg.4357)) or (((kb|g.3092.peg.613) or (kb|g.3092.peg.2029) or (kb|g.3092.peg.4207) or (kb|g.3092.peg.3959) or (kb|g.3092.peg.3760) or (kb|g.3092.peg.2928)) and (kb|g.3092.peg.2106))

20. Galactitol transport via PEP:Pyr PTS
   Phosphoenolpyruvate [cytosol_0] + Dulcose [extracellular_0] <=> Pyruvate [cytosol_0] + Galactitol 1-phosphate [cytosol_0]
   Genes: unknown gene and (kb|g.3092.peg.3096) and (kb|g.3092.peg.3227) and unknown genes

21. Glucose-phosphotransferase (PTS) system
   D-Glucose [extracellular_0] + Phosphoenolpyruvate [cytosol_0] <=> Pyruvate [cytosol_0] + D-glucose-6-phosphate [cytosol_0]
   Genes: (((kb|g.3092.peg.55) or (kb|g.3092.peg.1598)) and (kb|g.3092.peg.3096) and ((kb|g.3092.peg.55) or (kb|g.3092.peg.1598)) and (kb|g.3092.peg.3227) and ((kb|g.3092.peg.55) or (kb|g.3092.peg.3284))) or (((kb|g.3092.peg.3550) or (kb|g.3092.peg.3764) or (kb|g.3092.peg.2591) or (kb|g.3092.peg.1832) or (kb|g.3092.peg.1684)) and ((kb|g.3092.peg.3550) or (kb|g.3092.peg.3764) or (kb|g.3092.peg.2591) or (kb|g.3092.peg.1832) or (kb|g.3092.peg.1684))) or (((kb|g.3092.peg.55) or (kb|g.3092.peg.1598)) and ((kb|g.3092.peg.55) or (kb|g.3092.peg.1598)) and ((kb|g.3092.peg.55) or (kb|g.3092.peg.3284)))

22. D-fructose transport via PEP:Pyr PTS
   Phosphoenolpyruvate [cytosol_0] + D-Fructose [extracellular_0] <=> Pyruvate [cytosol_0] + D-fructose-1-phosphate [cytosol_0]
   Genes: (kb|g.3092.peg.3096) and (kb|g.3092.peg.3227) and (kb|g.3092.peg.2025) and (kb|g.3092.peg.2025) and (kb|g.3092.peg.2469)

23. salicin transport via PEP:Pyr PTS
   Phosphoenolpyruvate [cytosol_0] + Salicin [extracellular_0] <=> Pyruvate [cytosol_0] + Salicin-6P [cytosol_0]
   Genes: (kb|g.3092.peg.3096) and unknown gene and (kb|g.3092.peg.3227) and unknown genes

24. mannitol transport via PEP:Pyr PTS
   Phosphoenolpyruvate [cytosol_0] + D-Mannitol [extracellular_0] <=> Pyruvate [cytosol_0] + D-mannitol-1-phosphate [cytosol_0]
   Genes: (kb|g.3092.peg.3096) and (kb|g.3092.peg.4065) and (kb|g.3092.peg.3227) and (kb|g.3092.peg.4065) and (kb|g.3092.peg.4065)

25. D-sorbitol transport via PEP:Pyr PTS
   Phosphoenolpyruvate [cytosol_0] + Sorbitol [extracellular_0] <=> Pyruvate [cytosol_0] + Sorbitol 6-phosphate [cytosol_0]
   Genes: (kb|g.3092.peg.3096) and (kb|g.3092.peg.3227) and (kb|g.3092.peg.3168) and (kb|g.3092.peg.3058) and (kb|g.3092.peg.3211)

26. D-glucosamine transport via PEP:Pyr PTS
   Phosphoenolpyruvate [cytosol_0] + GLUM [extracellular_0] <=> Pyruvate [cytosol_0] + D-Glucosamine phosphate [cytosol_0]
   Genes: (kb|g.3092.peg.3096) and (kb|g.3092.peg.3227)

27. N-Acetyl-D-glucosamine transport via PEP:Pyr PTS
   Phosphoenolpyruvate [cytosol_0] + N-Acetyl-D-glucosamine [extracellular_0] <=> Pyruvate [cytosol_0] + N-Acetyl-D-glucosamine 6-phosphate [cytosol_0]
   Genes: (kb|g.3092.peg.2901) and (kb|g.3092.peg.3096) and (kb|g.3092.peg.3227) and (kb|g.3092.peg.2901)

28. trehalose transport via PEP:Pyr PTS
   Phosphoenolpyruvate [cytosol_0] + TRHL [extracellular_0] <=> Pyruvate [cytosol_0] + Trehalose 6-phosphate [cytosol_0]
   Genes: (kb|g.3092.peg.3096) and (kb|g.3092.peg.5007) and (kb|g.3092.peg.3227) and (kb|g.3092.peg.5007)

29. D-mannose transport via PEP:Pyr PTS
   Phosphoenolpyruvate [cytosol_0] + D-Mannose [extracellular_0] <=> Pyruvate [cytosol_0] + D-mannose-6-phosphate [cytosol_0]
   Genes: (kb|g.3092.peg.676) or ((kb|g.3092.peg.3096) and (kb|g.3092.peg.76) and (kb|g.3092.peg.3227) and (kb|g.3092.peg.40) and (kb|g.3092.peg.76))

30. sucrose transport via PEP:Pyr PTS
   Phosphoenolpyruvate [cytosol_0] + Sucrose [extracellular_0] <=> Pyruvate [cytosol_0] + 6-Phosphosucrose [cytosol_0]
   Genes: (kb|g.3092.peg.3096) and (kb|g.3092.peg.3227) and (kb|g.3092.peg.1626) and (kb|g.3092.peg.1626)

31. maltose transport via PEP:Pyr PTS
   Phosphoenolpyruvate [cytosol_0] + Maltose [extracellular_0] <=> Pyruvate [cytosol_0] + maltose-6-phosphate [cytosol_0]
   Genes: ((kb|g.3092.peg.2383) or (kb|g.3092.peg.1160) or (kb|g.3092.peg.4202) or (kb|g.3092.peg.2984)) or ((kb|g.3092.peg.3096) and (kb|g.3092.peg.3227) and ((kb|g.3092.peg.3550) or (kb|g.3092.peg.3764) or (kb|g.3092.peg.2591) or (kb|g.3092.peg.1832) or (kb|g.3092.peg.1684)) and ((kb|g.3092.peg.3550) or (kb|g.3092.peg.3764) or (kb|g.3092.peg.2591) or (kb|g.3092.peg.1832) or (kb|g.3092.peg.1684)))

32. arbutin transport via PEP:Pyr PTS
   Phosphoenolpyruvate [cytosol_0] + Ursin [extracellular_0] <=> Pyruvate [cytosol_0] + Arbutin-6P [cytosol_0]
   Genes: (kb|g.3092.peg.3096) and unknown gene and (kb|g.3092.peg.3227) and unknown genes

33. Mannose-6-phosphate transport via phosphate antiport
   2 Phosphate [cytosol_0] + D-mannose-6-phosphate [extracellular_0] <=> 2 Phosphate [extracellular_0] + D-mannose-6-phosphate [cytosol_0]
   Genes: kb|g.3092.peg.2060

34. Glucose-6-phosphate transport via phosphate antiport
   2 Phosphate [cytosol_0] + D-glucose-6-phosphate [extracellular_0] <=> 2 Phosphate [extracellular_0] + D-glucose-6-phosphate [cytosol_0]
   Genes: kb|g.3092.peg.2060

35. Orthophosphate-ABC transport, EC 3.6.3.27, 3.A.1.7.-, 7.3.2.1
   H2O [cytosol_0] + ATP [cytosol_0] + Phosphate [extracellular_0] <=> ADP [cytosol_0] + 2 Phosphate [cytosol_0] + H+ [cytosol_0]
   Genes: (kb|g.3092.peg.4235) and (kb|g.3092.peg.4967) and (kb|g.3092.peg.4879) and (kb|g.3092.peg.4645)

36. cytochrome oxidase bd (menaquinol-8: 2 protons)
   0.5 O2 [cytosol_0] + 2 H+ [cytosol_0] + Menaquinol 8 [cytosol_0] => H2O [cytosol_0] + 2 H+ [extracellular_0] + Menaquinone 8 [cytosol_0]
   Genes: (kb|g.3092.peg.2522) or (kb|g.3092.peg.726) or (kb|g.3092.peg.354) or (kb|g.3092.peg.2375) or (kb|g.3092.peg.146) or (kb|g.3092.peg.266) or (kb|g.3092.peg.2305)

37. Nitrate reductase (Menaquinol-8)
   2 H+ [cytosol_0] + Nitrate [cytosol_0] + Menaquinol 8 [cytosol_0] <=> H2O [cytosol_0] + 2 H+ [extracellular_0] + Nitrite [cytosol_0] + Menaquinone 8 [cytosol_0]
   Genes: (((kb|g.3092.peg.1756) or (kb|g.3092.peg.125)) and ((kb|g.3092.peg.1221) or (kb|g.3092.peg.897)) and ((kb|g.3092.peg.1436) or (kb|g.3092.peg.981)) and ((kb|g.3092.peg.1546) or (kb|g.3092.peg.335))) or ((kb|g.3092.peg.4523) or (kb|g.3092.peg.647)) or (kb|g.3092.peg.734)

38. nitrite transport in via proton symport
   H+ [extracellular_0] + Nitrite [extracellular_0] <=> H+ [cytosol_0] + Nitrite [cytosol_0]
   Genes: (kb|g.3092.peg.216) or (kb|g.3092.peg.4636) or (kb|g.3092.peg.1753)

39. Gly-Try ABC transporters, EC 3.A.1.5.-
   H2O [cytosol_0] + ATP [cytosol_0] + Gly-Tyr [extracellular_0] => ADP [cytosol_0] + Phosphate [cytosol_0] + Gly-Tyr [cytosol_0]
   Genes: ((kb|g.3092.peg.1224) or (kb|g.3092.peg.2325) or (kb|g.3092.peg.4917) or (kb|g.3092.peg.1405) or (kb|g.3092.peg.1011) or (kb|g.3092.peg.1989)) or ((kb|g.3092.peg.121) or (kb|g.3092.peg.172)) or ((kb|g.3092.peg.2452) or (kb|g.3092.peg.36) or (kb|g.3092.peg.463)) or ((kb|g.3092.peg.746) or (kb|g.3092.peg.751)) or ((kb|g.3092.peg.2079) or (kb|g.3092.peg.42))

40. Sulfate-ABC transport, EC 3.6.3.25
   H2O [cytosol_0] + ATP [cytosol_0] + Sulfate [extracellular_0] => ADP [cytosol_0] + Phosphate [cytosol_0] + Sulfate [cytosol_0] + H+ [cytosol_0]
   Genes: ((kb|g.3092.peg.3996) and (kb|g.3092.peg.3889) and (kb|g.3092.peg.3105) and (kb|g.3092.peg.3875)) or (kb|g.3092.peg.3789)

41. sulfate transport in via proton symport, EC 2.A.53.-.-
   Sulfate [extracellular_0] + H+ [extracellular_0] <=> Sulfate [cytosol_0] + H+ [cytosol_0]
   Genes: (kb|g.3092.peg.2626) or (kb|g.3092.peg.5273)

42. NADH dehydrogenase (ubiquinone-8 & 3.5 protons), EC 1.6.5.3
   NADH [cytosol_0] + 4.5 H+ [cytosol_0] + Ubiquinone-8 [cytosol_0] <=> NAD [cytosol_0] + 3.5 H+ [extracellular_0] + Ubiquinol-8 [cytosol_0]
   Genes: (kb|g.3092.peg.3799) and (kb|g.3092.peg.3971) and (kb|g.3092.peg.3580) and (kb|g.3092.peg.3482) and (kb|g.3092.peg.3966) and (kb|g.3092.peg.3395) and (kb|g.3092.peg.3555) and (kb|g.3092.peg.3474) and (kb|g.3092.peg.3586) and (kb|g.3092.peg.3179) and unknown gene and (kb|g.3092.peg.3688) and (kb|g.3092.peg.3577) and (kb|g.3092.peg.3688)

43. fumarate transport in/out via proton symport, EC 2.A.56.-.-
   H+ [extracellular_0] + Fumarate [extracellular_0] <=> H+ [cytosol_0] + Fumarate [cytosol_0]
   Genes: (kb|g.3092.peg.2037) or (kb|g.3092.peg.4548)

44. Spermidine-ABC transport, EC 3.6.3.31
   H2O [cytosol_0] + ATP [cytosol_0] + Spermidine [extracellular_0] => ADP [cytosol_0] + Phosphate [cytosol_0] + H+ [cytosol_0] + Spermidine [cytosol_0]
   Genes: (kb|g.3092.peg.2431) and ((kb|g.3092.peg.1521) or (kb|g.3092.peg.1162) or (kb|g.3092.peg.1936)) and (kb|g.3092.peg.2389) and ((kb|g.3092.peg.1161) or (kb|g.3092.peg.1419)) and ((kb|g.3092.peg.1389) or (kb|g.3092.peg.1311)) and ((kb|g.3092.peg.1526) or (kb|g.3092.peg.1476)) and (kb|g.3092.peg.2216)

45. Manganese-ABC transport, EC 3.6.3.35, 3.A.1.15.-, 7.2.2.c
   H2O [cytosol_0] + ATP [cytosol_0] + Mn2+ [extracellular_0] => ADP [cytosol_0] + Phosphate [cytosol_0] + Mn2+ [cytosol_0] + H+ [cytosol_0]
   Genes: unknown genes and (kb|g.3092.peg.3692)

46. sulfoacetate transport via ABC system
   H2O [cytosol_0] + ATP [cytosol_0] + Sulfoacetate [extracellular_0] => ADP [cytosol_0] + Phosphate [cytosol_0] + H+ [cytosol_0] + Sulfoacetate [cytosol_0]
   Genes: (kb|g.3092.peg.2173) and (kb|g.3092.peg.2340) and (kb|g.3092.peg.2867)

47. Guanosine ion-coupled transport
   H+ [extracellular_0] + Guanosine [extracellular_0] <=> H+ [cytosol_0] + Guanosine [cytosol_0]
   Genes: (kb|g.3092.peg.3356) or (kb|g.3092.peg.2632)

48. EX_pro_L_e
   L-Proline [extracellular_0] <=> L-Proline [cytosol_0]
   Genes: (kb|g.3092.peg.851) or (kb|g.3092.peg.5119) or (kb|g.3092.peg.4292)

49. Na+:proline symport
   L-Proline [extracellular_0] + Na+ [extracellular_0] <=> L-Proline [cytosol_0] + Na+ [cytosol_0]
   Genes: kb|g.3092.peg.1022

50. L-proline transport in via proton symport
   H+ [extracellular_0] + L-Proline [extracellular_0] <=> H+ [cytosol_0] + L-Proline [cytosol_0]
   Genes: (kb|g.3092.peg.851) or (kb|g.3092.peg.5119) or (kb|g.3092.peg.4292)

51. L-arabinose transport via proton symport
   H+ [extracellular_0] + L-Arabinose [extracellular_0] <=> H+ [cytosol_0] + L-Arabinose [cytosol_0]
   Genes: (kb|g.3092.peg.3918) or (kb|g.3092.peg.3668)

52. D-serine transport in/out via proton symport, EC 2.A.3.1.-
   H+ [extracellular_0] + D-Serine [extracellular_0] <=> H+ [cytosol_0] + D-Serine [cytosol_0]
   Genes: kb|g.3092.peg.5102

53. sn-Glycerol ABC transport, EC 3.6.3.20, 7.6.2.j
   H2O [cytosol_0] + ATP [cytosol_0] + Glycerol-3-phosphate [extracellular_0] => ADP [cytosol_0] + Phosphate [cytosol_0] + H+ [cytosol_0] + Glycerol-3-phosphate [cytosol_0]
   Genes: (kb|g.3092.peg.4473) or (kb|g.3092.peg.4853)

54. glycerol-3-phosphate transport in via proton symport
   H+ [extracellular_0] + Glycerol-3-phosphate [extracellular_0] <=> H+ [cytosol_0] + Glycerol-3-phosphate [cytosol_0]
   Genes: kb|g.3092.peg.2006

55. L-Histidine-ABC transport, EC 3.6.3.21
   H2O [cytosol_0] + ATP [cytosol_0] + L-Histidine [extracellular_0] => ADP [cytosol_0] + Phosphate [cytosol_0] + H+ [cytosol_0] + L-Histidine [cytosol_0]
   Genes: (kb|g.3092.peg.3476) or (kb|g.3092.peg.3319) or (kb|g.3092.peg.3078) or (kb|g.3092.peg.3297)

56. potassium transport out via proton antiport, EC 2.A.37.-.-
   H+ [extracellular_0] + K+ [cytosol_0] <=> H+ [cytosol_0] + K+ [extracellular_0]
   Genes: (kb|g.3092.peg.4652) or (kb|g.3092.peg.3689) or (kb|g.3092.peg.4027)

57. Dipeptide transport via ABC system (cgly), EC 3.6.3.23, 3.A.1.5.-
   H2O [cytosol_0] + ATP [cytosol_0] + Cys-Gly [extracellular_0] => ADP [cytosol_0] + Phosphate [cytosol_0] + H+ [cytosol_0] + Cys-Gly [cytosol_0]
   Genes: ((kb|g.3092.peg.1224) or (kb|g.3092.peg.2325) or (kb|g.3092.peg.4917) or (kb|g.3092.peg.1405) or (kb|g.3092.peg.1011) or (kb|g.3092.peg.1989)) or ((kb|g.3092.peg.121) or (kb|g.3092.peg.172)) or ((kb|g.3092.peg.2452) or (kb|g.3092.peg.36) or (kb|g.3092.peg.463)) or ((kb|g.3092.peg.746) or (kb|g.3092.peg.751)) or ((kb|g.3092.peg.2079) or (kb|g.3092.peg.42))

58. Dipeptide transport via ABC system (ala-glu), EC 3.A.1.5.-
   H2O [cytosol_0] + ATP [cytosol_0] + ala-L-glu-L [extracellular_0] => ADP [cytosol_0] + Phosphate [cytosol_0] + H+ [cytosol_0] + ala-L-glu-L [cytosol_0]
   Genes: ((kb|g.3092.peg.1224) or (kb|g.3092.peg.2325) or (kb|g.3092.peg.4917) or (kb|g.3092.peg.1405) or (kb|g.3092.peg.1011) or (kb|g.3092.peg.1989)) or ((kb|g.3092.peg.121) or (kb|g.3092.peg.172)) or ((kb|g.3092.peg.2452) or (kb|g.3092.peg.36) or (kb|g.3092.peg.463)) or ((kb|g.3092.peg.746) or (kb|g.3092.peg.751)) or ((kb|g.3092.peg.2079) or (kb|g.3092.peg.42))

59. L-Methionine ABC transport, EC 3.6.3.22
   H2O [cytosol_0] + ATP [cytosol_0] + L-Methionine [extracellular_0] => ADP [cytosol_0] + Phosphate [cytosol_0] + L-Methionine [cytosol_0] + H+ [cytosol_0]
   Genes: ((kb|g.3092.peg.1063) or (kb|g.3092.peg.2789) or (kb|g.3092.peg.878)) and ((kb|g.3092.peg.1093) or (kb|g.3092.peg.155)) and unknown gene

60. transport of (r)-3-hydroxybutanoate [extraorganism-cytosol](passive)
   (R)-3-Hydroxybutanoate [extracellular_0] <=> (R)-3-Hydroxybutanoate [cytosol_0]
   Genes: kb|g.3092.peg.1182

61. Xanthine ion-coupled transport, EC 2.A.40.-.-
   H+ [extracellular_0] + XAN [extracellular_0] <=> H+ [cytosol_0] + XAN [cytosol_0]
   Genes: kb|g.3092.peg.3463

62. Dipeptide transport via ABC system (gly-asp), EC 3.6.3.23
   H2O [cytosol_0] + ATP [cytosol_0] + gly-asp-L [extracellular_0] => ADP [cytosol_0] + Phosphate [cytosol_0] + H+ [cytosol_0] + gly-asp-L [cytosol_0]
   Genes: ((kb|g.3092.peg.1224) or (kb|g.3092.peg.2325) or (kb|g.3092.peg.4917) or (kb|g.3092.peg.1405) or (kb|g.3092.peg.1011) or (kb|g.3092.peg.1989)) or ((kb|g.3092.peg.121) or (kb|g.3092.peg.172)) or ((kb|g.3092.peg.2452) or (kb|g.3092.peg.36) or (kb|g.3092.peg.463)) or ((kb|g.3092.peg.746) or (kb|g.3092.peg.751)) or ((kb|g.3092.peg.2079) or (kb|g.3092.peg.42))

63. Fucose 1-phosphate transport via phosphate antiport
   2 Phosphate [cytosol_0] + L-Fucose 1-phosphate [extracellular_0] <=> 2 Phosphate [extracellular_0] + L-Fucose 1-phosphate [cytosol_0]
   Genes: kb|g.3092.peg.2060

64. hexanesulfonate transport via ABC system
   H2O [cytosol_0] + ATP [cytosol_0] + hexanesulfonate [extracellular_0] => ADP [cytosol_0] + Phosphate [cytosol_0] + H+ [cytosol_0] + hexanesulfonate [cytosol_0]
   Genes: (kb|g.3092.peg.2173) and (kb|g.3092.peg.2340) and (kb|g.3092.peg.2867)

65. deoxyinosine transport in via proton symport
   H+ [extracellular_0] + Deoxyinosine [extracellular_0] <=> H+ [cytosol_0] + Deoxyinosine [cytosol_0]
   Genes: ((kb|g.3092.peg.3019) or (kb|g.3092.peg.1290)) or ((kb|g.3092.peg.3356) or (kb|g.3092.peg.2632))

66. cytochrome oxidase bo3 (ubiquinol-8: 2.5 protons)
   0.5 O2 [cytosol_0] + 2.5 H+ [cytosol_0] + Ubiquinol-8 [cytosol_0] => H2O [cytosol_0] + 2.5 H+ [extracellular_0] + Ubiquinone-8 [cytosol_0]
   Genes: (kb|g.3092.peg.266) or (kb|g.3092.peg.726) or (kb|g.3092.peg.354) or ((kb|g.3092.peg.2522) and (kb|g.3092.peg.2375)) or unknown genes and (kb|g.3092.peg.2305)) or (unknown gene and (kb|g.3092.peg.2926) and unknown genes and (kb|g.3092.peg.2563)) or (kb|g.3092.peg.146)

67. Thiosulfate-ABC transport, EC 3.6.3.25, 7.3.2.d
   H2O [cytosol_0] + ATP [cytosol_0] + H2S2O3 [extracellular_0] => ADP [cytosol_0] + Phosphate [cytosol_0] + H+ [cytosol_0] + H2S2O3 [cytosol_0]
   Genes: (kb|g.3092.peg.3105) or (kb|g.3092.peg.3889)

68. PHEt6, EC 2.A.3.1.-
   L-Phenylalanine [extracellular_0] + H+ [extracellular_0] <=> L-Phenylalanine [cytosol_0] + H+ [cytosol_0]
   Genes: (kb|g.3092.peg.2496) and (kb|g.3092.peg.956)

69. glycine transport in/out via proton symport, EC 2.A.3.1.-
   Glycine [extracellular_0] + H+ [extracellular_0] <=> Glycine [cytosol_0] + H+ [cytosol_0]
   Genes: (kb|g.3092.peg.5102) or (kb|g.3092.peg.83)

70. DADNt2
   H+ [extracellular_0] + Deoxyadenosine [extracellular_0] <=> H+ [cytosol_0] + Deoxyadenosine [cytosol_0]
   Genes: ((kb|g.3092.peg.3356) or (kb|g.3092.peg.2632)) and ((kb|g.3092.peg.3019) or (kb|g.3092.peg.1290))

71. D-galactonate transport via proton symport, reversible
   H+ [extracellular_0] + D-Galactonate [extracellular_0] <=> H+ [cytosol_0] + D-Galactonate [cytosol_0]
   Genes: (kb|g.3092.peg.3385) or (kb|g.3092.peg.2520)

72. Dipeptide transport via ABC system (ala-his), EC 3.6.3.23, 3.A.1.5.-
   H2O [cytosol_0] + ATP [cytosol_0] + Ala-His [extracellular_0] => ADP [cytosol_0] + Phosphate [cytosol_0] + H+ [cytosol_0] + Ala-His [cytosol_0]
   Genes: ((kb|g.3092.peg.1224) or (kb|g.3092.peg.2325) or (kb|g.3092.peg.4917) or (kb|g.3092.peg.1405) or (kb|g.3092.peg.1011) or (kb|g.3092.peg.1989)) or ((kb|g.3092.peg.121) or (kb|g.3092.peg.172)) or ((kb|g.3092.peg.2452) or (kb|g.3092.peg.36) or (kb|g.3092.peg.463)) or ((kb|g.3092.peg.746) or (kb|g.3092.peg.751)) or ((kb|g.3092.peg.2079) or (kb|g.3092.peg.42))

73. NMN permease
   Nicotinamide ribonucleotide [extracellular_0] <=> Nicotinamide ribonucleotide [cytosol_0]
   Genes: kb|g.3092.peg.2059

74. Gly-Leu ABC transporters, EC 3.A.1.5.-
   H2O [cytosol_0] + ATP [cytosol_0] + Gly-Leu [extracellular_0] => ADP [cytosol_0] + Phosphate [cytosol_0] + Gly-Leu [cytosol_0]
   Genes: ((kb|g.3092.peg.1224) or (kb|g.3092.peg.2325) or (kb|g.3092.peg.4917) or (kb|g.3092.peg.1405) or (kb|g.3092.peg.1011) or (kb|g.3092.peg.1989)) or ((kb|g.3092.peg.121) or (kb|g.3092.peg.172)) or ((kb|g.3092.peg.2452) or (kb|g.3092.peg.36) or (kb|g.3092.peg.463)) or ((kb|g.3092.peg.746) or (kb|g.3092.peg.751)) or ((kb|g.3092.peg.2079) or (kb|g.3092.peg.42))

75. L-Aspartate-ABC transport, EC 3.6.3.21
   H2O [cytosol_0] + ATP [cytosol_0] + L-Aspartate [extracellular_0] => ADP [cytosol_0] + Phosphate [cytosol_0] + L-Aspartate [cytosol_0] + H+ [cytosol_0]
   Genes: (kb|g.3092.peg.2969) and ((kb|g.3092.peg.2873) or (kb|g.3092.peg.4919)) and ((kb|g.3092.peg.2761) or (kb|g.3092.peg.4969)) and ((kb|g.3092.peg.2568) or (kb|g.3092.peg.4729))

76. Dipeptide transport via ABC system (ala-asp), EC 3.6.3.23, 3.A.1.5.-
   H2O [cytosol_0] + ATP [cytosol_0] + ala-L-asp-L [extracellular_0] => ADP [cytosol_0] + Phosphate [cytosol_0] + H+ [cytosol_0] + ala-L-asp-L [cytosol_0]
   Genes: ((kb|g.3092.peg.1224) or (kb|g.3092.peg.2325) or (kb|g.3092.peg.4917) or (kb|g.3092.peg.1405) or (kb|g.3092.peg.1011) or (kb|g.3092.peg.1989)) or ((kb|g.3092.peg.121) or (kb|g.3092.peg.172)) or ((kb|g.3092.peg.2452) or (kb|g.3092.peg.36) or (kb|g.3092.peg.463)) or ((kb|g.3092.peg.746) or (kb|g.3092.peg.751)) or ((kb|g.3092.peg.2079) or (kb|g.3092.peg.42))

77. Glucose dehydrogenase (ubiquinone-8 as acceptor)
   H2O [extracellular_0] + D-Glucose [extracellular_0] + Ubiquinone-8 [cytosol_0] => H+ [extracellular_0] + GLCN [extracellular_0] + Ubiquinol-8 [cytosol_0]
   Genes: (kb|g.3092.peg.983) or (kb|g.3092.peg.2647)

78. D-gluconate transport via proton symport
   H+ [extracellular_0] + GLCN [extracellular_0] <=> H+ [cytosol_0] + GLCN [cytosol_0]
   Genes: kb|g.3092.peg.4395

79. maltohexaose transport via ABC system
   H2O [cytosol_0] + ATP [cytosol_0] + Maltohexaose [extracellular_0] => ADP [cytosol_0] + Phosphate [cytosol_0] + H+ [cytosol_0] + Maltohexaose [cytosol_0]
   Genes: ((kb|g.3092.peg.4082) or (kb|g.3092.peg.2224)) or ((kb|g.3092.peg.2484) or (kb|g.3092.peg.4828)) or ((kb|g.3092.peg.2908) or (kb|g.3092.peg.4663)) or ((kb|g.3092.peg.2569) or (kb|g.3092.peg.4560)) or ((kb|g.3092.peg.2383) or (kb|g.3092.peg.1160) or (kb|g.3092.peg.4202) or (kb|g.3092.peg.2984))

80. L-Proline-ABC transport, EC 3.6.3.22
   H2O [cytosol_0] + ATP [cytosol_0] + L-Proline [extracellular_0] => ADP [cytosol_0] + Phosphate [cytosol_0] + H+ [cytosol_0] + L-Proline [cytosol_0]
   Genes: ((kb|g.3092.peg.3311) or (kb|g.3092.peg.1379)) or (kb|g.3092.peg.3157)

81. PIt6, EC 2.A.20.-.-
   Phosphate [cytosol_0] + H+ [cytosol_0] => Phosphate [extracellular_0] + H+ [extracellular_0]
   Genes: kb|g.3092.peg.4827

82. D-xylose transport in via proton symport
   H+ [extracellular_0] + Xylose [extracellular_0] <=> H+ [cytosol_0] + Xylose [cytosol_0]
   Genes: ((kb|g.3092.peg.1484) or (kb|g.3092.peg.5213) or (kb|g.3092.peg.346)) or ((kb|g.3092.peg.3918) or (kb|g.3092.peg.3668))

83. Taurine-ABC transport, EC 3.6.3.36, 3.A.1.17.-
   H2O [cytosol_0] + ATP [cytosol_0] + Taurine [extracellular_0] => ADP [cytosol_0] + Phosphate [cytosol_0] + H+ [cytosol_0] + Taurine [cytosol_0]
   Genes: (kb|g.3092.peg.749) or (kb|g.3092.peg.657) or (kb|g.3092.peg.887) or ((kb|g.3092.peg.2173) and (kb|g.3092.peg.2340) and (kb|g.3092.peg.2867))

84. Putrescine transport in via proton symport
   H+ [extracellular_0] + Putrescine [extracellular_0] => H+ [cytosol_0] + Putrescine [cytosol_0]
   Genes: kb|g.3092.peg.2038

85. putrescine/ornithine antiporter
   Ornithine [cytosol_0] + Putrescine [extracellular_0] <=> Ornithine [extracellular_0] + Putrescine [cytosol_0]
   Genes: kb|g.3092.peg.2038

86. L-Ornithine-ABC transport, EC 3.6.3.21
   H2O [cytosol_0] + ATP [cytosol_0] + Ornithine [extracellular_0] => ADP [cytosol_0] + Phosphate [cytosol_0] + Ornithine [cytosol_0] + H+ [cytosol_0]
   Genes: (kb|g.3092.peg.3131) or (kb|g.3092.peg.1148)

87. arginine/ornithine antiporter
   L-Arginine [extracellular_0] + Ornithine [cytosol_0] <=> L-Arginine [cytosol_0] + Ornithine [extracellular_0]
   Genes: (kb|g.3092.peg.5235) or (kb|g.3092.peg.4142) or (kb|g.3092.peg.1942)

88. Dipeptide transport via ABC system (ala-gln), EC 3.6.3.23, 3.A.1.5.-
   H2O [cytosol_0] + ATP [cytosol_0] + Ala-Gln [extracellular_0] => ADP [cytosol_0] + Phosphate [cytosol_0] + H+ [cytosol_0] + Ala-Gln [cytosol_0]
   Genes: ((kb|g.3092.peg.1224) or (kb|g.3092.peg.2325) or (kb|g.3092.peg.4917) or (kb|g.3092.peg.1405) or (kb|g.3092.peg.1011) or (kb|g.3092.peg.1989)) or ((kb|g.3092.peg.121) or (kb|g.3092.peg.172)) or ((kb|g.3092.peg.2452) or (kb|g.3092.peg.36) or (kb|g.3092.peg.463)) or ((kb|g.3092.peg.746) or (kb|g.3092.peg.751)) or ((kb|g.3092.peg.2079) or (kb|g.3092.peg.42))

89. L-Isoleucine-ABC transport, EC 3.6.3.22
   H2O [cytosol_0] + ATP [cytosol_0] + L-Isoleucine [extracellular_0] => ADP [cytosol_0] + Phosphate [cytosol_0] + H+ [cytosol_0] + L-Isoleucine [cytosol_0]
   Genes: (kb|g.3092.peg.74) or ((kb|g.3092.peg.802) or (kb|g.3092.peg.4640)) or ((kb|g.3092.peg.418) or (kb|g.3092.peg.4845)) or ((kb|g.3092.peg.4995) or (kb|g.3092.peg.306)) or ((kb|g.3092.peg.667) or (kb|g.3092.peg.4255))

90. Branched chain amino acid:H+ symporter (Isoleucine)
   H+ [extracellular_0] + L-Isoleucine [extracellular_0] <=> H+ [cytosol_0] + L-Isoleucine [cytosol_0]
   Genes: kb|g.3092.peg.870

91. L-alanine transport in via proton symport
   L-Alanine [extracellular_0] + H+ [extracellular_0] <=> L-Alanine [cytosol_0] + H+ [cytosol_0]
   Genes: kb|g.3092.peg.83

92. Sodium-alaninie symporter
   L-Alanine [extracellular_0] + Na+ [extracellular_0] <=> L-Alanine [cytosol_0] + Na+ [cytosol_0]
   Genes: kb|g.3092.peg.1103

93. PIt8, EC 2.A.58.-.-
   Phosphate [extracellular_0] + 3 Na+ [extracellular_0] <=> Phosphate [cytosol_0] + 3 Na+ [cytosol_0]
   Genes: kb|g.3092.peg.4382

94. D-Glucose-ABC transport, EC 7.5.2.-
   H2O [cytosol_0] + ATP [cytosol_0] + D-Glucose [extracellular_0] => ADP [cytosol_0] + Phosphate [cytosol_0] + D-Glucose [cytosol_0] + H+ [cytosol_0]
   Genes: kb|g.3092.peg.1368